Pathway: Cationic antimicrobial peptide (CAMP) resistance - Roseburia intestinalis M50/1
KEGG pathway rim01503
Organism: Roseburia intestinalis M50/1 (Prokaryotes > Bacteria > Clostridia > Roseburia)
Genes are placed on KEGG's reference pathway by orthology. The organism may not use every step.
Class: Human Diseases > Drug resistance: antimicrobial

[Genes]
- ROI_34610: N-acetylmuramoyl-L-alanine amidase [K01448; EC 3.5.1.28]
- ROI_07670: N-acetylmuramoyl-L-alanine amidase [K01448; EC 3.5.1.28]
- ROI_29960: N-acetylmuramoyl-L-alanine amidase [K01448; EC 3.5.1.28]
- ROI_08430: Trypsin-like serine proteases, typically periplasmic, contain C-terminal PDZ domain [K04771; EC 3.4.21.107]
